Porphyrin and chlorophyll metabolism in an organism or community that the file does not name
Subsystem of Desulfitobacterium_0 (cgj-tang/MAMBO_MCMC_run), a genome-scale metabolic model of an organism or community that the file does not name. It holds 27 reactions and 23 genes.
The model file names no subsystems; reactions are grouped by the subsystem or pathway that their identifiers have in BiGG, VMH, KEGG or MetaCyc, so a group may be only a fragment of its pathway.

1. ATP:cob(I)yrinic acid-a,c-diamide Cobeta-adenosyltransferase, EC 2.5.1.17
   ATP + H+ + Cob(I)yrinate diamide <=> Triphosphate + Adenosyl cobyrinate diamide  (cytosol_0)
   Genes: (fig|138119__SBML_DOT)SBML_DOT__peg.4534) or (fig|138119__SBML_DOT)SBML_DOT__peg.2061) or (fig|138119__SBML_DOT)SBML_DOT__peg.4340) or (fig|138119__SBML_DOT)SBML_DOT__peg.1729)

2. ATP:cobinamide Cobeta-adenosyltransferase, EC 2.5.1.17
   ATP + H+ + Cobinamide <=> Triphosphate + Adenosyl cobinamide  (cytosol_0)
   Genes: (fig|138119__SBML_DOT)SBML_DOT__peg.4534) or (fig|138119__SBML_DOT)SBML_DOT__peg.1729) or (fig|138119__SBML_DOT)SBML_DOT__peg.4340) or (fig|138119__SBML_DOT)SBML_DOT__peg.2061)

3. Adenosyl cobinamide kinase, EC 2.7.1.156
   ATP + Adenosyl cobinamide <=> ADP + H+ + Adenosyl cobinamide phosphate  (cytosol_0)
   Genes: fig|138119__SBML_DOT)SBML_DOT__peg.2370

4. adenosylcobyric acid:(R)-1-aminopropan-2-yl phosphate ligase, EC 6.3.1.10
   ATP + (R)-1-Aminopropan-2-yl phosphate + Adenosylcobyric acid <=> ADP + Phosphate + H+ + Adenosyl cobinamide phosphate  (cytosol_0)
   Genes: fig|138119__SBML_DOT)SBML_DOT__peg.4537

5. Adenosyl cobinamide phosphate guanyltransferase, EC 2.7.7.62
   GTP + Adenosyl cobinamide phosphate <=> PPi + H+ + Adenosylcobinamide-GDP  (cytosol_0)
   Genes: fig|138119__SBML_DOT)SBML_DOT__peg.2370

6. Adenosylcobalamin 5'-phosphate synthase, EC 2.7.8.26
   alpha-Ribazole + Adenosylcobinamide-GDP <=> H+ + GMP + Calomide  (cytosol_0)
   Genes: fig|138119__SBML_DOT)SBML_DOT__peg.2371

7. rxn04413, EC 2.7.1.156
   GTP + Adenosyl cobinamide <=> GDP + H+ + Adenosyl cobinamide phosphate  (cytosol_0)
   Genes: fig|138119__SBML_DOT)SBML_DOT__peg.2370

8. adenosylcobinamide amidohydrolase, EC 3.5.1.90
   1-Aminopropan-2-ol + Adenosylcobyric acid <=> H2O + Adenosyl cobinamide  (cytosol_0)
   Genes: fig|138119__SBML_DOT)SBML_DOT__peg.2336

9. adenosylcobyric acid:(R)-1-aminopropan-2-ol ligase (ADP-forming), EC 6.3.1.10
   ATP + 1-Aminopropan-2-ol + Adenosylcobyric acid <=> ADP + Phosphate + H+ + Adenosyl cobinamide  (cytosol_0)
   Genes: fig|138119__SBML_DOT)SBML_DOT__peg.4537

10. adenosylcobyric acid synthase (glutamine-hydrolysing), EC 6.3.5.10
   4 H2O + 4 ATP + 4 L-Glutamine + Adenosyl cobyrinate diamide <=> 4 ADP + 4 Phosphate + 4 L-Glutamate + 4 H+ + Adenosylcobyric acid  (cytosol_0)
   Genes: fig|138119__SBML_DOT)SBML_DOT__peg.4538

11. L-Glutamate:tRNA(Glu) ligase (AMP-forming), EC 6.1.1.17, 6.1.1.24
   ATP + L-Glutamate + tRNA-Glu => PPi + AMP + H+ + L-Glutamyl-tRNA-Glu  (cytosol_0)
   Genes: fig|138119__SBML_DOT)SBML_DOT__peg.501

12. L glutamate semialdehyde NADP oxidoreductaseL glutamyl tRNAGlu forming, EC 1.2.1.70
   NADPH + H+ + L-Glutamyl-tRNA-Glu <=> NADP + L-Glutamate1-semialdehyde + tRNA-Glu  (cytosol_0)
   Genes: fig|138119__SBML_DOT)SBML_DOT__peg.2509

13. 5 aminolevulinate hydro lyase adding 5 aminolevulinate and cyclizing porphobilinogen forming, EC 4.2.1.24
   2 5-Aminolevulinate => 2 H2O + H+ + Porphobilinogen  (cytosol_0)
   Genes: fig|138119__SBML_DOT)SBML_DOT__peg.2505

14. porphobilinogen 4 2 carboxyethyl 3 carboxymethylpyrrol 2 ylmethyltransferase hydrolysing, EC 2.5.1.61, 4.3.1.8
   H2O + 4 Porphobilinogen => 4 NH3 + Hydroxymethylbilane  (cytosol_0)
   Genes: fig|138119__SBML_DOT)SBML_DOT__peg.2508

15. Hydroxymethylbilane hydro-lyase(cyclizing), EC 4.2.1.75
   Hydroxymethylbilane <=> H2O + UroporphyrinogenIII  (cytosol_0)
   Genes: fig|138119__SBML_DOT)SBML_DOT__peg.2507

16. L-threonine-O-3-phosphate carboxy-lyase, EC 4.1.1.81
   H+ + L-Threonine phosphate => CO2 + (R)-1-Aminopropan-2-yl phosphate  (cytosol_0)
   Genes: fig|138119__SBML_DOT)SBML_DOT__peg.4532

17. precorrin-8X methylmutase, EC 5.4.1.2, 5.4.99.60
   2 H+ + Cobalt-precorrin 8 <=> Cobyrinate  (cytosol_0)
   Genes: fig|138119__SBML_DOT)SBML_DOT__peg.1853

18. cobIalamin NAD oxidoreductase, EC 1.16.1.4
   NAD + H+ + 2 Cbl <=> NADH + 2 Vitamin B12r  (cytosol_0)
   Genes: (fig|138119__SBML_DOT)SBML_DOT__peg.5574) or (fig|138119__SBML_DOT)SBML_DOT__peg.465)

19. Coproporphyrinogen:oxygen oxidoreductase(decarboxylating), EC 1.3.3.3
   O2 + 2 H+ + CoproporphyrinogenIII <=> 2 H2O + 2 CO2 + ProtoporphyrinogenIX  (cytosol_0)
   Genes: fig|138119__SBML_DOT)SBML_DOT__peg.3510

20. Nicotinate nucleotide dimethylbenzimidazole phospho D ribosyltransferase, EC 2.4.2.21
   Nicotinate ribonucleotide + Dimethylbenzimidazole <=> H+ + Niacin + alpha-Ribazole 5'-phosphate  (cytosol_0)
   Genes: fig|138119__SBML_DOT)SBML_DOT__peg.2369

21. alpha-ribazole 5-phosphate phosphatase, EC 3.1.3.73
   H2O + alpha-Ribazole 5'-phosphate => Phosphate + alpha-Ribazole  (cytosol_0)
   Genes: (fig|138119__SBML_DOT)SBML_DOT__peg.982) or (fig|138119__SBML_DOT)SBML_DOT__peg.2206)

22. Precorrin 8X 11,12-methylmutase, EC 5.4.1.2, 5.4.99.61
   3 H+ + Precorrin 8 <=> Hydrogenobyrinate  (cytosol_0)
   Genes: fig|138119__SBML_DOT)SBML_DOT__peg.1853

23. Uroporphyrinogen-III carboxy-lyase, EC 4.1.1.37
   4 CO2 + CoproporphyrinogenIII => 4 H+ + UroporphyrinogenIII  (cytosol_0)
   Genes: unknown gene

24. S-Adenosyl-L-methionine:uroporphyrin-III C-methyltransferase, EC 1.3.1.76
   NAD + Precorrin 2 => NADH + 2 H+ + Sirohydrochlorin  (cytosol_0)
   Genes: unknown gene

25. S-Adenosyl-L-methionine:uroporphyrin-III C-methyltransferase, EC 4.99.1.4
   Sirohydrochlorin + Fe2+ => 2 H+ + Siroheme  (cytosol_0)
   Genes: unknown gene

26. protoheme ferro lyase protoporphyrin forming, EC 4.99.1.1
   Heme + 2 H+ => Protoporphyrin + Fe2+  (cytosol_0)
   Genes: unknown gene

27. Protoporphyrinogen-IX:oxygen oxidoreductase, EC 1.3.3.4
   6 H2O + 2 Protoporphyrin => 3 O2 + 2 ProtoporphyrinogenIX  (cytosol_0)
   Genes: unknown gene